1618571.0 (lanl/friendlyNets): glycine biosynthesis II
Organism: Candidatus Woesebacteria bacterium GW2011_GWB1_38_8b
3 reactions.
The model file names no subsystems; reactions are grouped by the subsystem or pathway that their identifiers have in BiGG, VMH, KEGG or MetaCyc, so a group may be only a fragment of its pathway.

- DIHYDROLIPOYL-GCVH + NAD => PROTEIN-LIPOYLLYSINE + NADH + H+ in the cytosol. RXN-8629 (EC 1.8.1.4), no gene assigned.
- Glycine + H+ + PROTEIN-LIPOYLLYSINE => CO2 + AMINOMETHYLDIHYDROLIPOYL-GCVH in the cytosol. glycine:H-protein-lipoyllysine oxidoreductase (decarboxylating, acceptor-amino-methylating) (EC 1.4.4.2), no gene assigned.
- AMINOMETHYLDIHYDROLIPOYL-GCVH + Tetrahydrofolate => NH3 + 5-10-Methylenetetrahydrofolate + DIHYDROLIPOYL-GCVH in the cytosol. [protein]-8-S-aminomethyldihydrolipoyllysine:tetrahydrofolate aminomethyltransferase (ammonia-forming) (EC 2.1.2.10), no gene assigned.